One subsystem of AGORA2 Streptococcus pneumoniae GA47439, a genome-scale metabolic model of Streptococcus pneumoniae GA47439, version 2.01: 123 reactions and 15 genes.

- 14-methyl-hexa-decanoyl-ACP + CoA ⇌ acyl carrier protein + fa12coa,Anteiso-C17:0 CoA Anteisoheptadecanoyl-CoA in the cytosol. 14-methyl-hexa-decanoyl-ACP[acyl-carrier-protein] transferase (EC 2.3.1.180), encoded by SPAR119_RS04965. MetaNetX MNXR53361.
- 2-methylbutanoyl-CoA(4-) + acyl carrier protein ⇌ 2-methylbutanoyl-ACP,2-methylbutyryl-ACP + CoA in the cytosol. 2-methylbutanoyl-CoA[acyl-carrier-protein] transferase (EC 2.3.1.180), encoded by SPAR119_RS04965. MetaNetX MNXR53357.
- 12-methyl-tetra-decanoyl-ACP + CoA ⇌ acyl carrier protein + fa4coa,Anteiso-C15:0 CoA Anteisopentadecanoyl-CoA in the cytosol. 12-methyl-tetra-decanoyl-ACP[acyl-carrier-protein] transferase (EC 2.3.1.180), encoded by SPAR119_RS04965. MetaNetX MNXR53360.
- acyl carrier protein + isobutyryl-CoA(4-) ⇌ 2-methylpropionyl-ACP,isobutyryl-ACP + CoA in the cytosol. 2-methylpropionyl-CoA[acyl-carrier-protein] transferase (EC 2.3.1.180), encoded by SPAR119_RS04965. MetaNetX MNXR53359.
- 14-methyl-pentadecanoyl-ACP + CoA ⇌ acyl carrier protein + fa6coa,Iso-C16:0 CoA Isohexadecanoyl-CoA in the cytosol. 14-methyl-pentadecanoyl-ACP[acyl-carrier-protein] transferase (EC 2.3.1.180), encoded by SPAR119_RS04965. MetaNetX MNXR53365.
- 15-methyl-hexa-decanoyl-ACP + CoA ⇌ acyl carrier protein + fa11coa, Iso-C17:0 CoA Isoheptadecanoyl-CoA in the cytosol. 15-methyl-hexa-decanoyl-ACP[acyl-carrier-protein] transferase (EC 2.3.1.180), encoded by SPAR119_RS04965. MetaNetX MNXR53363.
- 13-methyl-tetra-decanoyl-ACP + CoA ⇌ acyl carrier protein + fa3coa,Iso-C15:0 CoA Isopentadecanoyl-CoA in the cytosol. 13-methyl-tetra-decanoyl-ACP[acyl-carrier-protein] transferase (EC 2.3.1.180), encoded by SPAR119_RS04965. MetaNetX MNXR53362.
- 12-methyl-tridecanoyl-ACP + CoA ⇌ acyl carrier protein + fa1coa,Iso-C14:0 CoA Isotetradecanoyl-CoA in the cytosol. 12-methyl-tridecanoyl-ACP[acyl-carrier-protein] transferase (EC 2.3.1.180), encoded by SPAR119_RS04965. MetaNetX MNXR53364.
- acyl carrier protein + Isovaleryl-CoA ⇌ 3-methylbutanoyl-ACP,isovaleryl-ACP + CoA in the cytosol. 3-methylbutanoyl-CoA[acyl-carrier-protein] transferase (EC 2.3.1.180), encoded by SPAR119_RS04965. MetaNetX MNXR53358.
- CoA + Palmitoyl-ACP (n-C16:0ACP) ⇌ acyl carrier protein + Palmitoyl-CoA (n-C16:0CoA) in the cytosol. hexadecanoyl-ACP[acyl-carrier-protein] transferase (EC 2.3.1.180), encoded by SPAR119_RS04965. MetaNetX MNXR78083.
- CoA + Octadecanoyl-ACP (n-C18:0ACP) ⇌ acyl carrier protein + Stearoyl-CoA (n-C18:0CoA) in the cytosol. stearyl-ACP[acyl-carrier-protein] transferase (EC 2.3.1.180), encoded by SPAR119_RS04965. MetaNetX MNXR53368.
- CoA + Myristoyl-ACP (n-C14:0ACP) ⇌ acyl carrier protein + Tetradecanoyl-CoA (n-C14:0CoA) in the cytosol. tetradecanoyl-ACP[acyl-carrier-protein] transferase (EC 2.3.1.180), encoded by SPAR119_RS04965. MetaNetX MNXR53366.
- 1-tetradecanoyl-sn-glycerol 3-phosphate + Tetradecanoyl-CoA (n-C14:0CoA) → CoA + 1,2-ditetradecanoyl-sn-glycerol 3-phosphate in the cytosol. myristoyl-1-acylglycerol-3-phosphate O-acyltransferase (EC 2.3.1.51), encoded by SPAR119_RS10190. MetaNetX MNXR94333.
- CTP + H+ + 1,2-ditetradecanoyl-sn-glycerol 3-phosphate → CDP-1,2-ditetradecanoylglycerol + Diphosphate in the cytosol. CDP-diacylglycerol synthetase (n-C14:0) (EC 2.7.7.41), encoded by SPAR119_RS04305. MetaNetX MNXR82152.
- CDP-1,2-ditetradecanoylglycerol + Glycerol 3-phosphate → CMP + H+ + Phosphatidylglycerophosphate (ditetradecanoyl, n-C14:0) in the cytosol. Phosphatidylglycerol synthase (n-C14:0) (EC 2.7.8.5), encoded by SPAR119_RS13230. MetaNetX MNXR69693.
- H2O + Phosphatidylglycerophosphate (ditetradecanoyl, n-C14:0) → Phosphatidylglycerol (ditetradecanoyl, n-C14:0) + phosphate in the cytosol. phosphatidylglycerol phosphate phosphatase (n-C14:0) (EC 3.1.3.27), encoded by SPAR119_RS11645. MetaNetX MNXR94243.
- 2 Phosphatidylglycerol (ditetradecanoyl, n-C14:0) ⇌ cardiolipin (tetratetradecanoyl, n-C14:0) + Glycerol in the cytosol. myristoyl-cardiolipin synthase (EC 2.7.8.-), encoded by SPAR119_RS03995. MetaNetX MNXR94338.
- 2 Phosphatidylglycerol (dihexadecanoyl, n-C16:0) ⇌ cardiolipin (tetrahexadecanoyl, n-C16:0) + Glycerol in the cytosol. palmitoyl-cardiolipin synthase (EC 2.7.8.-), encoded by SPAR119_RS03995. MetaNetX MNXR80553.
- 2 Phosphatidylglycerol (dioctadecanoyl, n-C18:0) ⇌ cardiolipin (tetraoctadecanoyl, n-C18:0) + Glycerol in the cytosol. stearoyl-cardiolipin synthase (EC 2.7.8.-), encoded by SPAR119_RS03995. MetaNetX MNXR80555.
- 2 Phosphatidylglycerol (12-methyl-tetradecanoyl, anteiso-C15) ⇌ cardiolipin (12-methyl-tetradecanoyl, anteiso-C15) + Glycerol in the cytosol. anteisopentadecanoyl-cardiolipin synthase (EC 2.7.8.-), encoded by SPAR119_RS03995. MetaNetX MNXR80560.
- 2 Phosphatidylglycerol (14-methyl-hexadecanoyl, anteiso-C17) ⇌ cardiolipin (14-methyl-hexadecanoyl, anteiso-C17) + Glycerol in the cytosol. anteisoheptadecanoyl-cardiolipin synthase (EC 2.7.8.-), encoded by SPAR119_RS03995. MetaNetX MNXR80557.
- 2 Phosphatidylglycerol (12-methyltridecanoyl, iso-C14) ⇌ cardiolipin (12-methyl-tridecanoyl, iso-C14) + Glycerol in the cytosol. isotetradecanoyl-cardiolipin synthase (EC 2.7.8.-), encoded by SPAR119_RS03995. MetaNetX MNXR80558.
- 2 Phosphatidylglycerol (13-methyltetradecanoyl, iso-C15) ⇌ cardiolipin (13-methyl-tetradecanoyl, iso-C15) + Glycerol in the cytosol. isopentadecanoyl-cardiolipin synthase (EC 2.7.8.-), encoded by SPAR119_RS03995. MetaNetX MNXR80559.
- 2 Phosphatidylglycerol (14-methylpentadecanoyl, iso-C16) ⇌ cardiolipin (14-methyl-pentadecanoyl, iso-C16) + Glycerol in the cytosol. isohexadecanoyl-cardiolipin synthase (EC 2.7.8.-), encoded by SPAR119_RS03995. MetaNetX MNXR80561.
- 2 Phosphatidylglycerol (15-methyl-hexadecanoyl, iso-C17) ⇌ cardiolipin (15-methyl-hexadecanoyl, iso-C17) + Glycerol in the cytosol. isoheptadecanoyl-cardiolipin synthase (EC 2.7.8.-), encoded by SPAR119_RS03995. MetaNetX MNXR80556.
- Glycerol + NAD+ → glycerone + H+ + NADH in the cytosol. Glycerol dehydrogenase (EC 1.1.1.6), encoded by SPAR119_RS04265. MetaNetX MNXR69172.
- ATP + Glycerol → ADP + Glycerol 3-phosphate + H+ in the cytosol. Glycerol Kinase (EC 2.7.1.30), encoded by SPAR119_RS13055. Rhea 21647; KEGG R00847; MetaNetX MNXR100348.
- Dodecanoyl-ACP (n-C12:0ACP) + Glycerol 3-phosphate → 1-acyl-sn-glycerol 3-phosphate(2-) + acyl carrier protein in the cytosol. glycerol-3-phosphate acyltransferase (C12:0) (EC 2.3.1.15), encoded by SPAR119_RS06760 and SPAR119_RS03280. MetaNetX MNXR55513.
- 1-acyl-sn-glycerol 3-phosphate(2-) + Dodecanoyl-ACP (n-C12:0ACP) → acyl carrier protein + 1,2-didodecanoyl-sn-glycerol 3-phosphate in the cytosol. 1-tetradecanoyl-sn-glycerol 3-phosphate O-acyltransferase (n-C12:0) (EC 2.3.1.51), encoded by SPAR119_RS10190. MetaNetX MNXR68311.
- CTP + H+ + 1,2-didodecanoyl-sn-glycerol 3-phosphate → CDP-1,2-didodecanoylglycerol + Diphosphate in the cytosol. CDP-diacylglycerol synthetase (n-C12:0) (EC 2.7.7.41), encoded by SPAR119_RS04305. MetaNetX MNXR68647.
- CDP-1,2-didodecanoylglycerol + Glycerol 3-phosphate → CMP + H+ + Phosphatidylglycerophosphate (didodecanoyl, n-C12:0) in the cytosol. Phosphatidylglycerol synthase (n-C12:0) (EC 2.7.8.5), encoded by SPAR119_RS13230. MetaNetX MNXR69692.
- H2O + Phosphatidylglycerophosphate (didodecanoyl, n-C12:0) → Phosphatidylglycerol (didodecanoyl, n-C12:0) + phosphate in the cytosol. phosphatidylglycerol phosphate phosphatase (n-C14:0) (EC 3.1.3.27), encoded by SPAR119_RS11645. MetaNetX MNXR69680.
- Glycerol 3-phosphate + Myristoyl-ACP (n-C14:0ACP) → 1-tetradecanoyl-sn-glycerol 3-phosphate + acyl carrier protein in the cytosol. glycerol-3-phosphate acyltransferase (C14:0) (EC 2.3.1.15), encoded by SPAR119_RS03280 and SPAR119_RS06760. MetaNetX MNXR69065.
- 1-tetradecanoyl-sn-glycerol 3-phosphate + Myristoyl-ACP (n-C14:0ACP) → acyl carrier protein + 1,2-ditetradecanoyl-sn-glycerol 3-phosphate in the cytosol. 1-tetradecanoyl-sn-glycerol 3-phosphate O-acyltransferase (n-C14:0) (EC 2.3.1.51), encoded by SPAR119_RS10190. MetaNetX MNXR81582.
- Glycerol 3-phosphate + cis-tetradec-7-enoyl-[acyl-carrier protein] (n-C14:1) → 1-tetradec-7-enoyl-sn-glycerol 3-phosphate + acyl carrier protein in the cytosol. glycerol-3-phosphate acyltransferase (C14:1) (EC 2.3.1.15), encoded by SPAR119_RS03280 and SPAR119_RS06760. MetaNetX MNXR69066.
- 1-tetradec-7-enoyl-sn-glycerol 3-phosphate + cis-tetradec-7-enoyl-[acyl-carrier protein] (n-C14:1) → acyl carrier protein + 1,2-ditetradec-7-enoyl-sn-glycerol 3-phosphate in the cytosol. 1-tetradec-7-enoyl-sn-glycerol 3-phosphate O-acyltransferase (n-C14:1) (EC 2.3.1.51), encoded by SPAR119_RS10190. MetaNetX MNXR68313.
- CTP + H+ + 1,2-ditetradec-7-enoyl-sn-glycerol 3-phosphate → CDP-1,2-ditetradec-7-enoylglycerol + Diphosphate in the cytosol. CDP-diacylglycerol synthetase (n-C14:1) (EC 2.7.7.41), encoded by SPAR119_RS04305. MetaNetX MNXR68649.
- CDP-1,2-ditetradec-7-enoylglycerol + Glycerol 3-phosphate → CMP + H+ + Phosphatidylglycerophosphate (ditetradec-7-enoyl, n-C14:1) in the cytosol. Phosphatidylglycerol synthase (n-C14:1) (EC 2.7.8.5), encoded by SPAR119_RS13230. MetaNetX MNXR69694.
- H2O + Phosphatidylglycerophosphate (ditetradec-7-enoyl, n-C14:1) → Phosphatidylglycerol (ditetradec-7-enoyl, n-C14:1) + phosphate in the cytosol. phosphatidylglycerol phosphate phosphatase (n-C14:1) (EC 3.1.3.27), encoded by SPAR119_RS11645. MetaNetX MNXR94244.
- Glycerol 3-phosphate + Palmitoyl-ACP (n-C16:0ACP) → 1-hexadecanoyl-sn-glycerol 3-phosphate + acyl carrier protein in the cytosol. glycerol-3-phosphate acyltransferase (C16:0) (EC 2.3.1.15), encoded by SPAR119_RS06760 and SPAR119_RS03280. MetaNetX MNXR69067.
- 1-hexadecanoyl-sn-glycerol 3-phosphate + Palmitoyl-CoA (n-C16:0CoA) → CoA + 1,2-dihexadecanoyl-sn-glycerol 3-phosphate in the cytosol. palmitoyl-1-acylglycerol-3-phosphate O-acyltransferase (EC 2.3.1.51), encoded by SPAR119_RS10190. MetaNetX MNXR94332.
- CTP + H+ + 1,2-dihexadecanoyl-sn-glycerol 3-phosphate → CDP-1,2-dihexadecanoylglycerol + Diphosphate in the cytosol. CDP-diacylglycerol synthetase (n-C16:0) (EC 2.7.7.41), encoded by SPAR119_RS04305. MetaNetX MNXR82153.
- CDP-1,2-dihexadecanoylglycerol + Glycerol 3-phosphate → CMP + H+ + Phosphatidylglycerophosphate (dihexadecanoyl, n-C16:0) in the cytosol. Phosphatidylglycerol synthase (n-C16:0) (EC 2.7.8.5), encoded by SPAR119_RS13230. MetaNetX MNXR69695.
- H2O + Phosphatidylglycerophosphate (dihexadecanoyl, n-C16:0) → Phosphatidylglycerol (dihexadecanoyl, n-C16:0) + phosphate in the cytosol. phosphatidylglycerol phosphate phosphatase (n-C16:0) (EC 3.1.3.27), encoded by SPAR119_RS11645. MetaNetX MNXR69683.
- 1-hexadecanoyl-sn-glycerol 3-phosphate + Palmitoyl-ACP (n-C16:0ACP) → acyl carrier protein + 1,2-dihexadecanoyl-sn-glycerol 3-phosphate in the cytosol. 1-hexadecanoyl-sn-glycerol 3-phosphate O-acyltransferase (n-C16:0) (EC 2.3.1.51), encoded by SPAR119_RS10190. MetaNetX MNXR81583.
- Glycerol 3-phosphate + cis-hexadec-9-enoyl-[acyl-carrier protein] (n-C16:1) → 1-hexadec-9-enoyl-sn-glycerol 3-phosphate + acyl carrier protein in the cytosol. glycerol-3-phosphate acyltransferase (C16:1) (EC 2.3.1.15), encoded by SPAR119_RS06760 and SPAR119_RS03280. MetaNetX MNXR82925.
- 1-hexadec-9-enoyl-sn-glycerol 3-phosphate + cis-hexadec-9-enoyl-[acyl-carrier protein] (n-C16:1) → acyl carrier protein + 1,2-dihexadec-9-enoyl-sn-glycerol 3-phosphate in the cytosol. 1-hexadec-7-enoyl-sn-glycerol 3-phosphate O-acyltransferase (n-C16:1) (EC 2.3.1.51), encoded by SPAR119_RS10190. MetaNetX MNXR81585.
- CTP + H+ + 1,2-dihexadec-9-enoyl-sn-glycerol 3-phosphate → CDP-1,2-dihexadec-9-enoylglycerol + Diphosphate in the cytosol. CDP-diacylglycerol synthetase (n-C16:1) (EC 2.7.7.41), encoded by SPAR119_RS04305. MetaNetX MNXR68652.
- CDP-1,2-dihexadec-9-enoylglycerol + Glycerol 3-phosphate → CMP + H+ + Phosphatidylglycerophosphate (dihexadec-9-enoyl, n-C16:1) in the cytosol. Phosphatidylglycerol synthase (n-C16:1) (EC 2.7.8.5), encoded by SPAR119_RS13230. MetaNetX MNXR69697.
- H2O + Phosphatidylglycerophosphate (dihexadec-9-enoyl, n-C16:1) → Phosphatidylglycerol (dihexadec-9-enoyl, n-C16:1) + phosphate in the cytosol. phosphatidylglycerol phosphate phosphatase (n-C16:1) (EC 3.1.3.27), encoded by SPAR119_RS11645. MetaNetX MNXR69685.
- Glycerol 3-phosphate + Octadecanoyl-ACP (n-C18:0ACP) → 1-octadecanoyl-sn-glycerol 3-phosphate + acyl carrier protein in the cytosol. glycerol-3-phosphate acyltransferase (C18:0) (EC 2.3.1.15), encoded by SPAR119_RS06760 and SPAR119_RS03280. MetaNetX MNXR82926.
- 1-octadecanoyl-sn-glycerol 3-phosphate + Stearoyl-CoA (n-C18:0CoA) → CoA + 1,2-dioctadecanoyl-sn-glycerol 3-phosphate in the cytosol. stearoyl-1-acylglycerol-3-phosphate O-acyltransferase (EC 2.3.1.51), encoded by SPAR119_RS10190. MetaNetX MNXR94334.
- CTP + H+ + 1,2-dioctadecanoyl-sn-glycerol 3-phosphate → CDP-1,2-dioctadecanoylglycerol + Diphosphate in the cytosol. CDP-diacylglycerol synthetase (n-C18:0) (EC 2.7.7.41), encoded by SPAR119_RS04305. MetaNetX MNXR82154.
- CDP-1,2-dioctadecanoylglycerol + Glycerol 3-phosphate → CMP + H+ + Phosphatidylglycerophosphate (dioctadecanoyl, n-C18:0) in the cytosol. Phosphatidylglycerol synthase (n-C18:0) (EC 2.7.8.5), encoded by SPAR119_RS13230. MetaNetX MNXR69698.
- H2O + Phosphatidylglycerophosphate (dioctadecanoyl, n-C18:0) → Phosphatidylglycerol (dioctadecanoyl, n-C18:0) + phosphate in the cytosol. phosphatidylglycerol phosphate phosphatase (n-C18:0) (EC 3.1.3.27), encoded by SPAR119_RS11645. MetaNetX MNXR69686.
- CDP-1,2-dioctadecanoylglycerol + L-serine → CMP + H+ + phosphatidylserine (dioctadecanoyl, n-C18:0) in the cytosol. Phosphatidylserine syntase (n-C18:0) (EC 2.7.8.8), no gene assigned. MetaNetX MNXR69817.
- H+ + phosphatidylserine (dioctadecanoyl, n-C18:0) → CO2 + phosphatidylethanolamine (dioctadecanoyl, n-C18:0) in the cytosol. Phosphatidylserine decarboxylase (n-C18:0) (EC 4.1.1.65), no gene assigned. MetaNetX MNXR69806.
- H2O + 1,2-dioctadecanoyl-sn-glycerol 3-phosphate → 1,2-Diacyl-sn-glycerol (dioctadecanoyl, n-C18:0) + phosphate in the cytosol. Phosphatidate phosphatase (n-C18:0) (EC 3.1.3.4), no gene assigned. MetaNetX MNXR94236.
- 1,2-Diacyl-sn-glycerol (dioctadecanoyl, n-C18:0) + ATP → ADP + H+ + 1,2-dioctadecanoyl-sn-glycerol 3-phosphate in the cytosol. diacylglycerol kinase (n-C18:0) (EC 2.7.1.107), encoded by SPAR119_RS07360. MetaNetX MNXR94183.
- 1-octadecanoyl-sn-glycerol 3-phosphate + Octadecanoyl-ACP (n-C18:0ACP) → acyl carrier protein + 1,2-dioctadecanoyl-sn-glycerol 3-phosphate in the cytosol. 1-octadecanoyl-sn-glycerol 3-phosphate O-acyltransferase (n-C18:0) (EC 2.3.1.51), encoded by SPAR119_RS10190. MetaNetX MNXR81586.
- Glycerol 3-phosphate + cis-octadec-11-enoyl-[acyl-carrier protein] (n-C18:1) → 1-octadec-11-enoyl-sn-glycerol 3-phosphate + acyl carrier protein in the cytosol. glycerol-3-phosphate acyltransferase (C18:1) (EC 2.3.1.15), encoded by SPAR119_RS03280 and SPAR119_RS06760. MetaNetX MNXR82928.
- 1-octadec-11-enoyl-sn-glycerol 3-phosphate + cis-octadec-11-enoyl-[acyl-carrier protein] (n-C18:1) → acyl carrier protein + 1,2-dioctadec-11-enoyl-sn-glycerol 3-phosphate in the cytosol. 1-octadec-7-enoyl-sn-glycerol 3-phosphate O-acyltransferase (n-C18:1) (EC 2.3.1.51), encoded by SPAR119_RS10190. MetaNetX MNXR81588.
- CTP + H+ + 1,2-dioctadec-11-enoyl-sn-glycerol 3-phosphate → CDP-1,2-dioctadec-11-enoylglycerol + Diphosphate in the cytosol. CDP-diacylglycerol synthetase (n-C18:1) (EC 2.7.7.41), encoded by SPAR119_RS04305. MetaNetX MNXR68654.
- CDP-1,2-dioctadec-11-enoylglycerol + Glycerol 3-phosphate → CMP + H+ + Phosphatidylglycerophosphate (dioctadec-11-enoyl, n-C18:1) in the cytosol. Phosphatidylglycerol synthase (n-C18:1) (EC 2.7.8.5), encoded by SPAR119_RS13230. MetaNetX MNXR69699.
- H2O + Phosphatidylglycerophosphate (dioctadec-11-enoyl, n-C18:1) → Phosphatidylglycerol (dioctadec-11-enoyl, n-C18:1) + phosphate in the cytosol. phosphatidylglycerol phosphate phosphatase (n-C18:1) (EC 3.1.3.27), encoded by SPAR119_RS11645. MetaNetX MNXR69687.
- fa4coa,Anteiso-C15:0 CoA Anteisopentadecanoyl-CoA + Glycerol 3-phosphate + H+ → 1-anteisopentadecanoyl-sn-glycerol 3-phosphate (12-methyl-tetradecanoyl, anteiso-C15) + CoA in the cytosol. anteisopentadecanoyl-glycerol-3-phosphate O-acyltransferase (EC 2.3.1.15), encoded by SPAR119_RS03280 and SPAR119_RS06760. MetaNetX MNXR28666.
- 1-anteisopentadecanoyl-sn-glycerol 3-phosphate (12-methyl-tetradecanoyl, anteiso-C15) + fa4coa,Anteiso-C15:0 CoA Anteisopentadecanoyl-CoA → CoA + H+ + 1,2-dianteisopentadecanoyl-sn-glycerol 3-phosphate (12-methyl-tetradecanoyl, anteiso-C15) in the cytosol. anteisopentadecanoyl-1-acylglycerol-3-phosphate O-acyltransferase (EC 2.3.1.51), encoded by SPAR119_RS10190. MetaNetX MNXR28675.
- CTP + H+ + 1,2-dianteisopentadecanoyl-sn-glycerol 3-phosphate (12-methyl-tetradecanoyl, anteiso-C15) → CDP-1,2-dianteisopentadecanoylglycerol (12-methyl-tetradecanoyl, anteiso-C15) + Diphosphate in the cytosol. anteisopentadecanoyl-phosphatidate cytidylyltransferase (EC 2.7.7.41), encoded by SPAR119_RS04305. MetaNetX MNXR80505.
- CDP-1,2-dianteisopentadecanoylglycerol (12-methyl-tetradecanoyl, anteiso-C15) + Glycerol 3-phosphate → CMP + H+ + Phosphatidylglycerophosphate (12-methyl-tetradecanoyl, anteiso-C15) in the cytosol. anteisopentadecanoyl-CDPdiacylglycerolsn-glycerol-3-phosphate 3-phosphatidyltransferase (EC 2.7.8.5), encoded by SPAR119_RS13230. MetaNetX MNXR28720.
- H2O + Phosphatidylglycerophosphate (12-methyl-tetradecanoyl, anteiso-C15) → Phosphatidylglycerol (12-methyl-tetradecanoyl, anteiso-C15) + phosphate in the cytosol. anteisopentadecanoyl-Phosphatidylglycerophosphate phosphohydrolase (EC 3.1.3.27), encoded by SPAR119_RS11645. MetaNetX MNXR28726.
- fa12coa,Anteiso-C17:0 CoA Anteisoheptadecanoyl-CoA + Glycerol 3-phosphate → 1-anteisoheptadecanoyl-sn-glycerol 3-phosphate (14-methyl-hexadecanoyl, anteiso-C17) + CoA in the cytosol. anteisoheptadecanoyl-glycerol-3-phosphate O-acyltransferase (EC 2.3.1.15), encoded by SPAR119_RS06760 and SPAR119_RS03280. MetaNetX MNXR28663.
- 1-anteisoheptadecanoyl-sn-glycerol 3-phosphate (14-methyl-hexadecanoyl, anteiso-C17) + fa12coa,Anteiso-C17:0 CoA Anteisoheptadecanoyl-CoA → CoA + 1,2-dianteisoheptadecanoyl-sn-glycerol 3-phosphate (14-methyl-hexadecanoyl, anteiso-C17) in the cytosol. anteisoheptadecanoyl-1-acylglycerol-3-phosphate O-acyltransferase (EC 2.3.1.51), encoded by SPAR119_RS10190. MetaNetX MNXR28671.
- CTP + H+ + 1,2-dianteisoheptadecanoyl-sn-glycerol 3-phosphate (14-methyl-hexadecanoyl, anteiso-C17) → CDP-1,2-dianteisoheptadecanoylglycerol (14-methyl-hexadecanoyl, anteiso-C17) + Diphosphate in the cytosol. anteisoheptadecanoyl-phosphatidate cytidylyltransferase (EC 2.7.7.41), encoded by SPAR119_RS04305. MetaNetX MNXR80502.
- CDP-1,2-dianteisoheptadecanoylglycerol (14-methyl-hexadecanoyl, anteiso-C17) + Glycerol 3-phosphate → CMP + H+ + Phosphatidylglycerophosphate (14-methyl-hexadecanoyl, anteiso-C17) in the cytosol. anteisoheptadecanoyl-CDPdiacylglycerolsn-glycerol-3-phosphate 3-phosphatidyltransferase (EC 2.7.8.5), encoded by SPAR119_RS13230. MetaNetX MNXR28717.
- H2O + Phosphatidylglycerophosphate (14-methyl-hexadecanoyl, anteiso-C17) → Phosphatidylglycerol (14-methyl-hexadecanoyl, anteiso-C17) + phosphate in the cytosol. anteisoheptadecanoyl-Phosphatidylglycerophosphate phosphohydrolase (EC 3.1.3.27), encoded by SPAR119_RS11645. MetaNetX MNXR28723.
- CDP-1,2-dianteisoheptadecanoylglycerol (14-methyl-hexadecanoyl, anteiso-C17) + L-serine → CMP + H+ + Phosphatidylserine (14-methyl-hexadecanoyl, anteiso-C17) in the cytosol. anteisoheptadecanoyl-CDPdiacylglycerol-serine O-phosphatidyltransferase (EC 2.7.8.8), no gene assigned. MetaNetX MNXR28684.
- H+ + Phosphatidylserine (14-methyl-hexadecanoyl, anteiso-C17) → CO2 + Phosphatidylethanolamine (14-methyl-hexadecanoyl, anteiso-C17) in the cytosol. anteisoheptadecanoyl-phosphatidylserine decarboxylase (EC 4.1.1.65), no gene assigned. MetaNetX MNXR28690.
- H2O + 1,2-dianteisoheptadecanoyl-sn-glycerol 3-phosphate (14-methyl-hexadecanoyl, anteiso-C17) → 1,2-Dianteisoheptadecanoyl-sn-glycerol + phosphate in the cytosol. anteisoheptadecanoyl-phosphatidic acid phosphatase (EC 3.1.3.4), no gene assigned. MetaNetX MNXR28696.
- 1,2-Dianteisoheptadecanoyl-sn-glycerol + UDPglucose ⇌ H+ + Monoglucosyl-1,2 dianteisoheptadecanoylglycerol + UDP in the cytosol. anteisoheptadecanoyl-UDP-glucosyltransferase (monoglucosyl), no gene assigned. MetaNetX MNXR80529.
- Monoglucosyl-1,2 dianteisoheptadecanoylglycerol + UDPglucose ⇌ Diglucosyl-1,2 dianteisoheptadecanoylglycerol + H+ + UDP in the cytosol. anteisoheptadecanoyl-UDP-glucosyltransferase (diglucosyl), no gene assigned. MetaNetX MNXR80520.
- 1,2-Dianteisoheptadecanoyl-sn-glycerol + ATP → ADP + H+ + 1,2-dianteisoheptadecanoyl-sn-glycerol 3-phosphate (14-methyl-hexadecanoyl, anteiso-C17) in the cytosol. anteisoheptadecanoyl-Diacylglycerol kinase (EC 2.7.1.107), encoded by SPAR119_RS07360. MetaNetX MNXR28711.
- Glycerol 3-phosphate + H+ + fa1coa,Iso-C14:0 CoA Isotetradecanoyl-CoA → 1-isotetradecanoyl-sn-glycerol 3-phosphate (12-methyl-tridecanoyl, iso-C14) + CoA in the cytosol. isotetradecanoyl-glycerol-3-phosphate O-acyltransferase (EC 2.3.1.15), encoded by SPAR119_RS03280 and SPAR119_RS06760. MetaNetX MNXR28664.
- 1-isotetradecanoyl-sn-glycerol 3-phosphate (12-methyl-tridecanoyl, iso-C14) + fa1coa,Iso-C14:0 CoA Isotetradecanoyl-CoA → CoA + H+ + 1,2-diisotetradecanoyl-sn-glycerol 3-phosphate (12-methyl-tridecanoyl, iso-C14) in the cytosol. isotetradecanoyl-1-acylglycerol-3-phosphate O-acyltransferase (EC 2.3.1.51), encoded by SPAR119_RS10190. MetaNetX MNXR28673.
- CTP + H+ + 1,2-diisotetradecanoyl-sn-glycerol 3-phosphate (12-methyl-tridecanoyl, iso-C14) → CDP-1,2-diisotetradecanoylglycerol (12-methyl-tridecanoyl, iso-C14) + Diphosphate in the cytosol. isotetradecanoyl-phosphatidate cytidylyltransferase (EC 2.7.7.41), encoded by SPAR119_RS04305. MetaNetX MNXR80503.
- CDP-1,2-diisotetradecanoylglycerol (12-methyl-tridecanoyl, iso-C14) + Glycerol 3-phosphate → CMP + H+ + Phosphatidylglycerophosphate (12-methyltridecanoyl, iso-C14) in the cytosol. isotetradecanoyl-CDPdiacylglycerolsn-glycerol-3-phosphate 3-phosphatidyltransferase (EC 2.7.8.5), encoded by SPAR119_RS13230. MetaNetX MNXR28718.
- H2O + Phosphatidylglycerophosphate (12-methyltridecanoyl, iso-C14) → Phosphatidylglycerol (12-methyltridecanoyl, iso-C14) + phosphate in the cytosol. isotetradecanoyl-Phosphatidylglycerophosphate phosphohydrolase (EC 3.1.3.27), encoded by SPAR119_RS11645. MetaNetX MNXR28724.
- Glycerol 3-phosphate + H+ + fa3coa,Iso-C15:0 CoA Isopentadecanoyl-CoA → 1-isopentadecanoyl-sn-glycerol 3-phosphate (13-methyl-tetradecanoyl, iso-C15) + CoA in the cytosol. isopentadecanoyl-glycerol-3-phosphate O-acyltransferase (EC 2.3.1.15), encoded by SPAR119_RS06760 and SPAR119_RS03280. MetaNetX MNXR28665.
- 1-isopentadecanoyl-sn-glycerol 3-phosphate (13-methyl-tetradecanoyl, iso-C15) + fa3coa,Iso-C15:0 CoA Isopentadecanoyl-CoA → CoA + H+ + 1,2-diisopentadecanoyl-sn-glycerol 3-phosphate (13-methyl-tetradecanoyl, iso-C15) in the cytosol. isopentadecanoyl-1-acylglycerol-3-phosphate O-acyltransferase (EC 2.3.1.51), encoded by SPAR119_RS10190. MetaNetX MNXR28674.
- CTP + H+ + 1,2-diisopentadecanoyl-sn-glycerol 3-phosphate (13-methyl-tetradecanoyl, iso-C15) → CDP-1,2-diisopentadecanoylglycerol (13-methyl-tetradecanoyl, iso-C15) + Diphosphate in the cytosol. isopentadecanoyl-phosphatidate cytidylyltransferase (EC 2.7.7.41), encoded by SPAR119_RS04305. MetaNetX MNXR80504.
- CDP-1,2-diisopentadecanoylglycerol (13-methyl-tetradecanoyl, iso-C15) + Glycerol 3-phosphate → CMP + H+ + Phosphatidylglycerophosphate (13-methyltetradecanoyl, iso-C15) in the cytosol. isopentadecanoyl-CDPdiacylglycerolsn-glycerol-3-phosphate 3-phosphatidyltransferase (EC 2.7.8.5), encoded by SPAR119_RS13230. MetaNetX MNXR28719.
- H2O + Phosphatidylglycerophosphate (13-methyltetradecanoyl, iso-C15) → Phosphatidylglycerol (13-methyltetradecanoyl, iso-C15) + phosphate in the cytosol. isopentadecanoyl-Phosphatidylglycerophosphate phosphohydrolase (EC 3.1.3.27), encoded by SPAR119_RS11645. MetaNetX MNXR28725.
- Glycerol 3-phosphate + H+ + fa6coa,Iso-C16:0 CoA Isohexadecanoyl-CoA → 1-isohexadecanoyl-sn-glycerol 3-phosphate (14-methyl-pentadecanoyl, iso-C16) + CoA in the cytosol. isohexadecanoyl-glycerol-3-phosphate O-acyltransferase (EC 2.3.1.15), encoded by SPAR119_RS06760 and SPAR119_RS03280. MetaNetX MNXR28667.
- 1-isohexadecanoyl-sn-glycerol 3-phosphate (14-methyl-pentadecanoyl, iso-C16) + fa6coa,Iso-C16:0 CoA Isohexadecanoyl-CoA → CoA + H+ + 1,2-diisohexadecanoyl-sn-glycerol 3-phosphate (14-methyl-pentadecanoyl, iso-C16) in the cytosol. isohexadecanoyl-1-acylglycerol-3-phosphate O-acyltransferase (EC 2.3.1.51), encoded by SPAR119_RS10190. MetaNetX MNXR28676.
- CTP + H+ + 1,2-diisohexadecanoyl-sn-glycerol 3-phosphate (14-methyl-pentadecanoyl, iso-C16) → CDP-1,2-diisohexadecanoylglycerol (14-methyl-pentadecanoyl, iso-C16) + Diphosphate in the cytosol. isohexadecanoyl-phosphatidate cytidylyltransferase (EC 2.7.7.41), encoded by SPAR119_RS04305. MetaNetX MNXR80506.
- CDP-1,2-diisohexadecanoylglycerol (14-methyl-pentadecanoyl, iso-C16) + Glycerol 3-phosphate → CMP + H+ + Phosphatidylglycerophosphate (14-methylpentadecanoyl, iso-C16) in the cytosol. isohexadecanoyl-CDPdiacylglycerolsn-glycerol-3-phosphate 3-phosphatidyltransferase (EC 2.7.8.5), encoded by SPAR119_RS13230. MetaNetX MNXR28721.
- H2O + Phosphatidylglycerophosphate (14-methylpentadecanoyl, iso-C16) → Phosphatidylglycerol (14-methylpentadecanoyl, iso-C16) + phosphate in the cytosol. isohexadecanoyl-Phosphatidylglycerophosphate phosphohydrolase (EC 3.1.3.27), encoded by SPAR119_RS11645. MetaNetX MNXR28727.
- Glycerol 3-phosphate + fa11coa, Iso-C17:0 CoA Isoheptadecanoyl-CoA → 1-isoheptadecanoyl-sn-glycerol 3-phosphate (15-methyl-hexadecanoyl, iso-C17) + CoA in the cytosol. isoheptadecanoyl-glycerol-3-phosphate O-acyltransferase (EC 2.3.1.15), encoded by SPAR119_RS06760 and SPAR119_RS03280. MetaNetX MNXR28662.
- 1-isoheptadecanoyl-sn-glycerol 3-phosphate (15-methyl-hexadecanoyl, iso-C17) + fa11coa, Iso-C17:0 CoA Isoheptadecanoyl-CoA → CoA + 1,2-diisoheptadecanoyl-sn-glycerol 3-phosphate (15-methyl-hexadecanoyl, iso-C17) in the cytosol. isoheptadecanoyl-1-acylglycerol-3-phosphate O-acyltransferase (EC 2.3.1.51), encoded by SPAR119_RS10190. MetaNetX MNXR28672.
- CTP + H+ + 1,2-diisoheptadecanoyl-sn-glycerol 3-phosphate (15-methyl-hexadecanoyl, iso-C17) → CDP-1,2-diisoheptadecanoylglycerol (15-methyl-hexadecanoyl, iso-C17) + Diphosphate in the cytosol. isoheptadecanoyl-phosphatidate cytidylyltransferase (EC 2.7.7.41), encoded by SPAR119_RS04305. MetaNetX MNXR80501.
- CDP-1,2-diisoheptadecanoylglycerol (15-methyl-hexadecanoyl, iso-C17) + Glycerol 3-phosphate → CMP + H+ + Phosphatidylglycerophosphate (15-methyl-hexadecanoyl, iso-C17) in the cytosol. isoheptadecanoyl-CDPdiacylglycerolsn-glycerol-3-phosphate 3-phosphatidyltransferase (EC 2.7.8.5), encoded by SPAR119_RS13230. MetaNetX MNXR28716.
- H2O + Phosphatidylglycerophosphate (15-methyl-hexadecanoyl, iso-C17) → Phosphatidylglycerol (15-methyl-hexadecanoyl, iso-C17) + phosphate in the cytosol. isoheptadecanoyl-Phosphatidylglycerophosphate phosphohydrolase (EC 3.1.3.27), encoded by SPAR119_RS11645. MetaNetX MNXR28722.
- CDP-1,2-diisoheptadecanoylglycerol (15-methyl-hexadecanoyl, iso-C17) + L-serine → CMP + H+ + Phosphatidylserine (15-methyl-hexadecanoyl, iso-C17) in the cytosol. isoheptadecanoyl-CDPdiacylglycerol-serine O-phosphatidyltransferase (EC 2.7.8.8), no gene assigned. MetaNetX MNXR28683.
- H+ + Phosphatidylserine (15-methyl-hexadecanoyl, iso-C17) → CO2 + Phosphatidylethanolamine (15-methyl-hexadecanoyl, iso-C17) in the cytosol. isoheptadecanoyl-phosphatidylserine decarboxylase (EC 4.1.1.65), no gene assigned. MetaNetX MNXR28689.
- H2O + 1,2-diisoheptadecanoyl-sn-glycerol 3-phosphate (15-methyl-hexadecanoyl, iso-C17) → 1,2-Diisoheptadecanoyl-sn-glycerol + phosphate in the cytosol. isoheptadecanoyl-phosphatidic acid phosphatase (EC 3.1.3.4), no gene assigned. MetaNetX MNXR28695.
- 1,2-Diisoheptadecanoyl-sn-glycerol + ATP → ADP + H+ + 1,2-diisoheptadecanoyl-sn-glycerol 3-phosphate (15-methyl-hexadecanoyl, iso-C17) in the cytosol. isoheptadecanoyl-Diacylglycerol kinase (EC 2.7.1.107), encoded by SPAR119_RS07360. MetaNetX MNXR28710.
- CTP + Glycerol 3-phosphate + H+ → CDPglycerol + Diphosphate in the cytosol. glycerol-3-phosphate cytidylyltransferase (EC 2.7.7.39), no gene assigned. MetaNetX MNXR99874.
- Glycerol 3-phosphate + NAD+ ⇌ Dihydroxyacetone phosphate + H+ + NADH in the cytosol. Glycerol-3-Phosphate Dehydrogenase (NAD) (EC 1.1.1.94), encoded by SPAR119_RS12595. MetaNetX MNXR2438.
- Glycerol 3-phosphate + NADP+ → Dihydroxyacetone phosphate + H+ + NADPH in the cytosol. glycerol-3-phosphate dehydrogenase (NADP) (EC 1.1.1.94), encoded by SPAR119_RS12595. Rhea 11099; KEGG R00844; MetaNetX MNXR99877.
- Glycerol 3-phosphate + O2 → Dihydroxyacetone phosphate + Hydrogen peroxide in the cytosol. glycerol 3 phosphate oxidase (EC 1.1.3.21), encoded by SPAR119_RS13050. MetaNetX MNXR14674.
- Acetyl-CoA + H2O + 2,3,4,5-Tetrahydrodipicolinate ⇌ N Acetyl L 2 amino 6 oxopimelate + CoA in the cytosol. apolipoprotein N acyl transferase (EC 2.3.1.-), encoded by 760860.3.24.peg. MetaNetX MNXR7835.
- 1,2-Diacyl-sn-glycerol (didodecanoyl, n-C12:0) + ATP → ADP + H+ + 1,2-didodecanoyl-sn-glycerol 3-phosphate in the cytosol. diacylglycerol kinase (n-C12:0) (EC 2.7.1.107), encoded by SPAR119_RS07360. MetaNetX MNXR94179.
- 1,2-Diacyl-sn-glycerol (ditetradecanoyl, n-C14:0) + ATP → ADP + H+ + 1,2-ditetradecanoyl-sn-glycerol 3-phosphate in the cytosol. diacylglycerol kinase (n-C14:0) (EC 2.7.1.107), encoded by SPAR119_RS07360. MetaNetX MNXR94180.
- 1,2-Diacyl-sn-glycerol (ditetradec-7-enoyl, n-C14:1) + ATP → ADP + H+ + 1,2-ditetradec-7-enoyl-sn-glycerol 3-phosphate in the cytosol. diacylglycerol kinase (n-C14:1) (EC 2.7.1.107), encoded by SPAR119_RS07360. MetaNetX MNXR94181.
- 1,2-Diacyl-sn-glycerol (dihexadecanoyl, n-C16:0) + ATP → ADP + H+ + 1,2-dihexadecanoyl-sn-glycerol 3-phosphate in the cytosol. diacylglycerol kinase (n-C16:0) (EC 2.7.1.107), encoded by SPAR119_RS07360. MetaNetX MNXR82117.
- 1,2-Diacyl-sn-glycerol (dihexadec-9-enoyl, n-C16:1) + ATP → ADP + H+ + 1,2-dihexadec-9-enoyl-sn-glycerol 3-phosphate in the cytosol. diacylglycerol kinase (n-C16:1) (EC 2.7.1.107), encoded by SPAR119_RS07360. MetaNetX MNXR94182.
- 1,2-Diacyl-sn-glycerol (dioctadec-11-enoyl, n-C18:1) + ATP → ADP + H+ + 1,2-dioctadec-11-enoyl-sn-glycerol 3-phosphate in the cytosol. diacylglycerol kinase (n-C18:1) (EC 2.7.1.107), encoded by SPAR119_RS07360. MetaNetX MNXR94184.
- sn-Glycero-3-phosphocholine + H2O → Choline + Glycerol 3-phosphate + H+ in the cytosol. Glycerophosphodiester Phosphodiesterase (Glycerophosphocholine) (EC 3.1.4.2, 3.1.4.46), encoded by SPAR119_RS07480. Rhea 16064; KEGG R01030; MetaNetX MNXR100410.
- sn-Glycero-3-phosphoethanolamine + H2O → Ethanolamine + Glycerol 3-phosphate + H+ in the cytosol. Glycerophosphodiester phosphodiesterase (Glycerophosphoethanolamine) (EC 3.1.4.46), encoded by SPAR119_RS07480. MetaNetX MNXR2803.
- Glycerophosphoglycerol + H2O → Glycerol 3-phosphate + Glycerol + H+ in the cytosol. Glycerophosphodiester phosphodiesterase (Glycerophosphoglycerol) (EC 3.1.4.46), encoded by SPAR119_RS07480. MetaNetX MNXR69183.
- 1,2-Dianteisopentadecanoyl-sn-glycerol + ATP → ADP + H+ + 1,2-dianteisopentadecanoyl-sn-glycerol 3-phosphate (12-methyl-tetradecanoyl, anteiso-C15) in the cytosol. anteisopentadecanoyl-Diacylglycerol kinase (EC 2.7.1.107), encoded by SPAR119_RS07360. MetaNetX MNXR28714.
- 1,2-Diisohexadecanoyl-sn-glycerol + ATP → ADP + H+ + 1,2-diisohexadecanoyl-sn-glycerol 3-phosphate (14-methyl-pentadecanoyl, iso-C16) in the cytosol. isohexadecanoyl-Diacylglycerol kinase (EC 2.7.1.107), encoded by SPAR119_RS07360. MetaNetX MNXR28715.
- 1,2-Diisopentadecanoyl-sn-glycerol + ATP → ADP + H+ + 1,2-diisopentadecanoyl-sn-glycerol 3-phosphate (13-methyl-tetradecanoyl, iso-C15) in the cytosol. isopentadecanoyl-Diacylglycerol kinase (EC 2.7.1.107), encoded by SPAR119_RS07360. MetaNetX MNXR28713.
- 1,2-Diisotetradecanoyl-sn-glycerol + ATP → ADP + H+ + 1,2-diisotetradecanoyl-sn-glycerol 3-phosphate (12-methyl-tridecanoyl, iso-C14) in the cytosol. isotetradecanoyl-Diacylglycerol kinase (EC 2.7.1.107), encoded by SPAR119_RS07360. MetaNetX MNXR28712.

Subsystem: Glycerophospholipid metabolism